Macromolecule biosynthesis in Vibrio cholerae O395
Subsystem of Vibrio_cholerae_O395_SEED_model (yw595/SEED), a genome-scale metabolic model of Vibrio cholerae O395. It holds 3 reactions and 75 genes.

1. Protein biosynthesis
   => Protein biosynthesis  (cytosol)
   Genes: (peg.1036 and peg.3235 and peg.3236 and peg.2105 and peg.1587 and peg.1588 and peg.3105 and peg.3106 and peg.710 and peg.711 and peg.1653 and peg.713 and peg.2782 and peg.2465 and peg.1266 and peg.907 and peg.3241 and peg.3242 and peg.3243 and peg.881 and peg.2448 and peg.3007 and peg.1496 and peg.3354 and peg.2260 and peg.1400 and peg.2829 and peg.1050 and peg.1335 and peg.3027 and peg.3028 and peg.3205 and peg.3206 and peg.3207 and peg.1114 and peg.931 and peg.2423 and peg.2673 and peg.951 and peg.952 and peg.1019 and peg.1047 and peg.2305 and peg.946 and peg.943 and peg.3296 and peg.3297) or (peg.1036 and peg.3235 and peg.3236 and peg.2105 and peg.1587 and peg.1588 and peg.3105 and peg.3106 and peg.710 and peg.711 and peg.1653 and peg.713 and peg.2782 and peg.2465 and peg.1266 and peg.907 and peg.3241 and peg.3242 and peg.3243 and peg.1004 and peg.2448 and peg.3007 and peg.1496 and peg.3354 and peg.2260 and peg.1400 and peg.2829 and peg.1050 and peg.1335 and peg.3027 and peg.3028 and peg.3205 and peg.3206 and peg.3207 and peg.1114 and peg.931 and peg.2423 and peg.2673 and peg.951 and peg.952 and peg.1019 and peg.1047 and peg.2305 and peg.946 and peg.943 and peg.3296 and peg.3297)

2. DNA replication
   => DNA replication  (cytosol)
   Genes: peg.2450 and peg.2610 and peg.2611 and peg.2828 and peg.1264 and peg.2022 and peg.3080 and peg.2250 and peg.1350 and peg.1280 and peg.1616 and peg.905 and peg.3265 and peg.3032 and peg.3034 and peg.3035

3. RNA transcription
   => RNA transcription  (cytosol)
   Genes: peg.904 and peg.3208 and peg.3209 and peg.1416 and peg.945 and peg.2639 and peg.1015 and peg.2626 and peg.3375 and peg.2732 and peg.2843

Genes: peg.1036, peg.3235, peg.3236, peg.2105, peg.1587, peg.1588, peg.3105, peg.3106, peg.710, peg.711, peg.1653, peg.713, peg.2782, peg.2465, peg.1266, peg.907, peg.3241, peg.3242, peg.3243, peg.881, peg.2448, peg.3007, peg.1496, peg.3354, peg.2260, peg.1400, peg.2829, peg.1050, peg.1335, peg.3027, peg.3028, peg.3205, peg.3206, peg.3207, peg.1114, peg.931, peg.2423, peg.2673, peg.951, peg.952, peg.1019, peg.1047, peg.2305, peg.946, peg.943, peg.3296, peg.3297, peg.1004, peg.2450, peg.2610, peg.2611, peg.2828, peg.1264, peg.2022, peg.3080, peg.2250, peg.1350, peg.1280, peg.1616, peg.905, peg.3265, peg.3032, peg.3034, peg.3035, peg.904, peg.3208, peg.3209, peg.1416, peg.945, peg.2639, peg.1015, peg.2626, peg.3375, peg.2732, peg.2843